Aromatic Compound degradation in Lactobacillus gastricus DSM 16045
Subsystem of EMBL GEMs Lactobacillus gastricus DSM 16045, a genome-scale metabolic model of Lactobacillus gastricus DSM 16045. It holds 4 reactions and 1 gene.
The model file names no subsystems; reactions are grouped by the subsystem or pathway that their identifiers have in BiGG, VMH, KEGG or MetaCyc, so a group may be only a fragment of its pathway.

1. Benzoylsuccinyl-CoA thiolase (BSCT)
   CoA + 4 H+ + O-Succinylbenzoyl-CoA <-> Succinyl-CoA + Benzoyl-CoA  (cytosol)

2. Benzyl alcohol dehydrogenase (BZALDH), EC 1.1.1.90
   NAD+ + Benzyl alcohol <-> H+ + NADH + Benzaldehyde  (cytosol)
   Genes: WP_056936785.1

3. Benzaldehyde dehydrogenase (BZDH), EC 1.2.1.29
   H2O + NAD+ + Benzaldehyde -> 2 H+ + NADH + Benzoate  (cytosol)

4. Benzoate CoA ligase (BCOALIG), EC 6.2.1.25
   ATP + CoA + 4 H+ + Benzoate -> AMP + Diphosphate + Benzoyl-CoA  (cytosol)